# Biosynthesis of secondary metabolites - Natranaerobius thermophilus (part 2 of 2)
KEGG pathway nth01110
Organism: Natranaerobius thermophilus (Prokaryotes > Bacteria > Clostridia > Natranaerobius)
Genes are placed on KEGG's reference pathway by orthology. The organism may not use every step.

Further reactions
* Malonyl-CoA <=> Dodecanoyl-[acyl-carrier protein]. Malonyl-CoA + Acetyl-CoA <=> Dodecanoyl-[acyl-carrier protein] (R11671). Catalysed by 3-oxoacyl-[acyl-carrier protein] reductase: Nther_1360, Nther_2598, Nther_2742; [acyl-carrier-protein] S-malonyltransferase: Nther_1359.
* L-Aspartate <=> Oxaloacetate. L-Aspartate + 2-Oxoglutarate <=> Oxaloacetate + L-Glutamate (R00355, EC 2.6.1.1). Catalysed by aspartate aminotransferase: Nther_1844.
* Oxaloacetate <=> Phosphoenolpyruvate. ATP + Oxaloacetate <=> ADP + Phosphoenolpyruvate + CO2 (R00341, EC 4.1.1.49). Catalysed by phosphoenolpyruvate carboxykinase (ATP): Nther_1874.
* 2,3-Bis-(O-geranylgeranyl)-sn-glycerol 1-phosphate <=> 2,3-Bis-(O-phytanyl)-sn-glycerol 1-phosphate. 2,3-Bis-(O-phytanyl)-sn-glycerol 1-phosphate + 8 NAD+ <=> 2,3-Bis-(O-geranylgeranyl)-sn-glycerol 1-phosphate + 8 NADH + 8 H+ (R10325, EC 1.3.1.101). Catalysed by digeranylgeranylglycerophospholipid reductase: Nther_1774.
* 2,3-Bis-(O-geranylgeranyl)-sn-glycerol 1-phosphate <=> 2,3-Bis-(O-phytanyl)-sn-glycerol 1-phosphate. 2,3-Bis-(O-phytanyl)-sn-glycerol 1-phosphate + 8 NADP+ <=> 2,3-Bis-(O-geranylgeranyl)-sn-glycerol 1-phosphate + 8 NADPH + 8 H+ (R10326, EC 1.3.1.101). Catalysed by digeranylgeranylglycerophospholipid reductase: Nther_1774.
* 2,3-Bis-(O-geranylgeranyl)-sn-glycerol 1-phosphate <=> 2,3-Bis-(O-phytanyl)-sn-glycerol 1-phosphate. 2,3-Bis-(O-phytanyl)-sn-glycerol 1-phosphate + Acceptor <=> 2,3-Bis-(O-geranylgeranyl)-sn-glycerol 1-phosphate + Reduced acceptor (R10331, EC 1.3.7.11). Catalysed by digeranylgeranylglycerophospholipid reductase: Nther_1774.
* Pyruvate <=> Phosphoenolpyruvate. ATP + Pyruvate <=> ADP + Phosphoenolpyruvate (R00200, EC 2.7.1.40). Catalysed by pyruvate kinase: Nther_0550.
* Pyruvate <=> Acetyl-CoA. Pyruvate + CoA + NAD+ <=> Acetyl-CoA + CO2 + NADH + H+ (R00209, EC 1.2.1.104). Catalysed by dihydrolipoyl dehydrogenase: Nther_0582, Nther_2180, Nther_2747.
* Pyruvate <=> Acetyl-CoA. 2 Reduced ferredoxin + Acetyl-CoA + CO2 + 2 H+ <=> 2 Oxidized ferredoxin + Pyruvate + CoA (R01196, EC 1.2.7.1, 1.2.7.11). Catalysed by 2-oxoglutarate/2-oxoacid ferredoxin oxidoreductase subunit alpha: Nther_0022, Nther_0412, Nther_1482, Nther_1677; 2-oxoglutarate/2-oxoacid ferredoxin oxidoreductase subunit beta: Nther_0023, Nther_0411, Nther_1483, Nther_1676; pyruvate-ferredoxin/flavodoxin oxidoreductase: Nther_0021, Nther_1088.
* (S)-4-Hydroxymandelate <=> 4-Hydroxyphenylglyoxylate. (S)-4-Hydroxymandelate + Oxygen <=> 4-Hydroxyphenylglyoxylate + Hydrogen peroxide (R06633, EC 1.1.3.46). Catalysed by 4-hydroxymandelate oxidase: Nther_2031.
* L-Tyrosine <=> 3-(4-Hydroxyphenyl)pyruvate. L-Tyrosine + 2-Oxoglutarate <=> 3-(4-Hydroxyphenyl)pyruvate + L-Glutamate (R00734, EC 2.6.1.1, 2.6.1.9). Catalysed by aspartate aminotransferase: Nther_1844; histidinol-phosphate aminotransferase: Nther_1931, Nther_2049.
* Dimethylallyl diphosphate <=> tRNA containing 6-isopentenyladenosine. Dimethylallyl diphosphate + tRNA adenine <=> Diphosphate + tRNA containing 6-isopentenyladenosine (R01122, EC 2.5.1.75). Catalysed by tRNA dimethylallyltransferase: Nther_1498.
* Dimethylallyl diphosphate <=> 1-Hydroxy-2-methyl-2-butenyl 4-diphosphate. Dimethylallyl diphosphate + 2 Oxidized ferredoxin + H2O <=> 1-Hydroxy-2-methyl-2-butenyl 4-diphosphate + 2 Reduced ferredoxin + 2 H+ (R08210, EC 1.17.7.4). Catalysed by 4-hydroxy-3-methylbut-2-en-1-yl diphosphate reductase: Nther_1638.
* Menaquinone <=> Menaquinol. Menaquinone + H+ + NADH <=> Menaquinol + NAD+ (R02964, EC 1.6.5.2). Catalysed by NAD(P)H dehydrogenase (quinone): Nther_0880.
* Phylloquinol <=> Phylloquinone. Phylloquinone + NADH + H+ <=> Phylloquinol + NAD+ (R03816, EC 1.6.5.2). Catalysed by NAD(P)H dehydrogenase (quinone): Nther_0880.
* L-Valine <=> 3-Methyl-2-oxobutanoic acid. L-Valine + H2O + NAD+ <=> 3-Methyl-2-oxobutanoic acid + Ammonia + NADH + H+ (R01434, EC 1.4.1.9). Catalysed by leucine dehydrogenase: Nther_1681.
* L-Isoleucine <=> (S)-3-Methyl-2-oxopentanoic acid. L-Isoleucine + NAD+ + H2O <=> (S)-3-Methyl-2-oxopentanoic acid + Ammonia + NADH + H+ (R02196, EC 1.4.1.9). Catalysed by leucine dehydrogenase: Nther_1681.
* 2-Oxoglutarate <=> Succinyl-CoA. 2 Reduced ferredoxin + Succinyl-CoA + CO2 + 2 H+ <=> 2 Oxidized ferredoxin + 2-Oxoglutarate + CoA (R01197, EC 1.2.7.11, 1.2.7.3). Catalysed by 2-oxoglutarate/2-oxoacid ferredoxin oxidoreductase subunit alpha: Nther_0022, Nther_0412, Nther_1482, Nther_1677; 2-oxoglutarate/2-oxoacid ferredoxin oxidoreductase subunit beta: Nther_0023, Nther_0411, Nther_1483, Nther_1676; 2-oxoglutarate ferredoxin oxidoreductase subunit delta: Nther_0025, Nther_1481, Nther_1678; 2-oxoglutarate ferredoxin oxidoreductase subunit gamma: Nther_0024, Nther_1484, Nther_1675.
* 2-Oxoglutarate <=> Succinyl-CoA. 2-Oxoglutarate + CoA + NAD+ <=> Succinyl-CoA + CO2 + NADH + H+ (R08549, EC 1.2.1.105). Catalysed by dihydrolipoyl dehydrogenase: Nther_0582, Nther_2180, Nther_2747.
* L-Glutamate <=> N-Acetyl-L-glutamate. Acetyl-CoA + L-Glutamate <=> CoA + N-Acetyl-L-glutamate (R00259, EC 2.3.1.1). Catalysed by N-acetylglutamate synthase: Nther_2394.
* Protoporphyrin <=> Magnesium protoporphyrin. ATP + Protoporphyrin + Magnesium cation + H2O <=> ADP + Orthophosphate + Magnesium protoporphyrin + 2 H+ (R03877, EC 6.6.1.1). Catalysed by magnesium chelatase subunit D: Nther_2026; magnesium chelatase subunit I: Nther_2027.
* 3-Phospho-D-glycerate <=> 3-Phospho-D-glyceroyl phosphate. ATP + 3-Phospho-D-glycerate <=> ADP + 3-Phospho-D-glyceroyl phosphate (R01512, EC 2.7.2.3). Catalysed by phosphoglycerate kinase: Nther_2018.
* L-Serine <=> Pyruvate. L-Serine <=> Pyruvate + Ammonia (R00220, EC 4.3.1.17). Catalysed by L-serine dehydratase: Nther_2160, Nther_2853, Nther_2854.
* L-Cystathionine <=> L-Homocysteine. L-Cystathionine + H2O <=> L-Homocysteine + Ammonia + Pyruvate (R01286, EC 4.4.1.13). Catalysed by cysteine-S-conjugate beta-lyase: Nther_0289.
* L-Homocysteine <=> L-Methionine. 5-Methyltetrahydrofolate + L-Homocysteine <=> Tetrahydrofolate + L-Methionine (R00946, EC 2.1.1.13). Catalysed by 5-methyltetrahydrofolate--homocysteine methyltransferase: Nther_0682.
* 2-(2'-Methylthio)ethylmalic acid <=> 3-(2'-Methylthio)ethylmalic acid (R08620, EC 4.2.1.170). Catalysed by 3-isopropylmalate/(R)-2-methylmalate dehydratase large subunit: Nther_2159.
* D-Glycerate <=> 2-Phospho-D-glycerate. D-Glycerate + ATP <=> 2-Phospho-D-glycerate + ADP (R08572, EC 2.7.1.165). Catalysed by glycerate 2-kinase: Nther_0871.
* 2-Phospho-D-glycerate <=> Phosphoenolpyruvate. 2-Phospho-D-glycerate <=> Phosphoenolpyruvate + H2O (R00658, EC 4.2.1.11). Catalysed by enolase 1/2/3: Nther_2015.
* 2-Phospho-D-glycerate <=> 3-Phospho-D-glycerate (R01518, EC 5.4.2.12). Catalysed by 2,3-bisphosphoglycerate-independent phosphoglycerate mutase: Nther_2016.
* Ammonia <=> L-Glutamine. L-Glutamine + H2O <=> L-Glutamate + Ammonia (R00256, EC 3.5.1.2, 6.3.5.5). Catalysed by glutaminase: Nther_0299; carbamoyl-phosphate synthase large subunit: Nther_2446, Nther_2522; carbamoyl-phosphate synthase small subunit: Nther_2445.
* ATP + Glycerol <=> ADP + sn-Glycerol 3-phosphate (R00847, EC 2.7.1.30). Catalysed by glycerol kinase: Nther_2675.
* Links Glycerol and Glycerone. Glycerol + NAD+ <=> Glycerone + NADH + H+ (R01034, EC 1.1.1.6). Catalysed by glycerol dehydrogenase: Nther_2706.
* ADP <=> ATP. ATP + H2O <=> ADP + Orthophosphate (R00086, EC 3.6.1.15). Catalysed by nucleoside-triphosphatase: Nther_0640.
* CDP-diacylglycerol <=> Phosphatidylserine. CDP-diacylglycerol + L-Serine <=> CMP + Phosphatidylserine (R01800, EC 2.7.8.8). Catalysed by CDP-diacylglycerol---serine O-phosphatidyltransferase: Nther_0160.
* Phosphatidylserine <=> Phosphatidylethanolamine. Phosphatidylserine <=> Phosphatidylethanolamine + CO2 (R02055, EC 4.1.1.65). Catalysed by phosphatidylserine decarboxylase: Nther_0554.
* Phosphatidate <=> CDP-diacylglycerol. CTP + Phosphatidate <=> Diphosphate + CDP-diacylglycerol (R01799, EC 2.7.7.41). Catalysed by phosphatidate cytidylyltransferase: Nther_1434.
* Phosphatidate <=> 1-Acyl-sn-glycerol 3-phosphate. Phosphatidate + CoA <=> 1-Acyl-sn-glycerol 3-phosphate + Acyl-CoA (R02241, EC 2.3.1.51). Catalysed by 1-acyl-sn-glycerol-3-phosphate acyltransferase: Nther_1639.
* 1,2-Diacyl-sn-glycerol <=> Phosphatidate. ATP + 1,2-Diacyl-sn-glycerol <=> ADP + Phosphatidate (R02240, EC 2.7.1.107). Catalysed by diacylglycerol kinase (ATP): Nther_1201.
* ADP <=> ATP. ATP + NDP <=> ADP + Nucleoside triphosphate (R00331, EC 2.7.4.6). Catalysed by nucleoside-diphosphate kinase: Nther_1605.
* L-Ornithine <=> L-Glutamate 5-semialdehyde. L-Ornithine + 2-Oxoglutarate <=> L-Glutamate 5-semialdehyde + L-Glutamate (R00667, EC 2.6.1.13). Catalysed by ornithine--oxo-acid transaminase: Nther_1150.
* S-Adenosylmethioninamine + Putrescine <=> Spermidine. S-Adenosylmethioninamine + Putrescine <=> 5'-Methylthioadenosine + Spermidine (R01920, EC 2.5.1.16). Catalysed by spermidine synthase: Nther_0905.
* sn-Glycerol 3-phosphate <=> Glycerone phosphate. sn-Glycerol 3-phosphate + NAD+ <=> Glycerone phosphate + NADH + H+ (R00842, EC 1.1.1.94). Catalysed by glycerol-3-phosphate dehydrogenase (NAD(P)+): Nther_1628.
* sn-Glycerol 3-phosphate <=> Glycerone phosphate. sn-Glycerol 3-phosphate + NADP+ <=> Glycerone phosphate + NADPH + H+ (R00844, EC 1.1.1.94). Catalysed by glycerol-3-phosphate dehydrogenase (NAD(P)+): Nther_1628.
* sn-Glycerol 3-phosphate <=> 1-Acyl-sn-glycerol 3-phosphate. Acyl phosphate + sn-Glycerol 3-phosphate <=> 1-Acyl-sn-glycerol 3-phosphate + Orthophosphate (R12241, EC 2.3.1.275). Catalysed by acyl phosphate:glycerol-3-phosphate acyltransferase: Nther_0684, Nther_1629.
* D-Ribulose 5-phosphate <=> D-Xylulose 5-phosphate (R01529, EC 5.1.3.1). Catalysed by ribulose-phosphate 3-epimerase: Nther_1342.
* D-Fructose 6-phosphate <=> D-Fructose 1,6-bisphosphate. ATP + D-Fructose 6-phosphate <=> ADP + D-Fructose 1,6-bisphosphate (R00756, EC 2.7.1.11). Catalysed by 6-phosphofructokinase 1: Nther_2004.
* D-Fructose 1,6-bisphosphate <=> Glycerone phosphate + D-Glyceraldehyde 3-phosphate (R01068, EC 4.1.2.13). Catalysed by fructose 1,6-bisphosphate aldolase/phosphatase: Nther_2722; fructose-bisphosphate aldolase, class II: Nther_2878.
* D-Glyceraldehyde 3-phosphate <=> Glycerone phosphate (R01015, EC 5.3.1.1). Catalysed by triosephosphate isomerase (TIM): Nther_2017.
* D-Glyceraldehyde 3-phosphate <=> 3-Phospho-D-glyceroyl phosphate. D-Glyceraldehyde 3-phosphate + Orthophosphate + NAD+ <=> 3-Phospho-D-glyceroyl phosphate + NADH + H+ (R01061, EC 1.2.1.12). Catalysed by glyceraldehyde 3-phosphate dehydrogenase (phosphorylating): Nther_2342, Nther_2427.
* D-Glyceraldehyde 3-phosphate + D-Fructose 6-phosphate <=> D-Erythrose 4-phosphate + D-Xylulose 5-phosphate. D-Fructose 6-phosphate + D-Glyceraldehyde 3-phosphate <=> D-Erythrose 4-phosphate + D-Xylulose 5-phosphate (R01067, EC 2.2.1.1). Catalysed by transketolase: Nther_2213, Nther_2214.
* D-Glyceraldehyde 3-phosphate + Sedoheptulose 7-phosphate <=> D-Xylulose 5-phosphate + D-Ribose 5-phosphate. Sedoheptulose 7-phosphate + D-Glyceraldehyde 3-phosphate <=> D-Ribose 5-phosphate + D-Xylulose 5-phosphate (R01641, EC 2.2.1.1). Catalysed by transketolase: Nther_2213, Nther_2214.
* D-Ribose 5-phosphate <=> 5-Phospho-alpha-D-ribose 1-diphosphate. ATP + D-Ribose 5-phosphate <=> AMP + 5-Phospho-alpha-D-ribose 1-diphosphate (R01049, EC 2.7.6.1). Catalysed by ribose-phosphate pyrophosphokinase: Nther_0061.
* D-Ribose 5-phosphate <=> D-Ribulose 5-phosphate (R01056, EC 5.3.1.6). Catalysed by ribose 5-phosphate isomerase B: Nther_2859.
* D-Glyceraldehyde 3-phosphate + Sedoheptulose 7-phosphate <=> D-Erythrose 4-phosphate + D-Fructose 6-phosphate. Sedoheptulose 7-phosphate + D-Glyceraldehyde 3-phosphate <=> D-Erythrose 4-phosphate + D-Fructose 6-phosphate (R08575, EC 2.2.1.2). Catalysed by transaldolase: Nther_2877.
* D-Fructose 6-phosphate <=> D-Fructose 1,6-bisphosphate. D-Fructose 1,6-bisphosphate + H2O <=> D-Fructose 6-phosphate + Orthophosphate (R00762, EC 3.1.3.11). Catalysed by fructose 1,6-bisphosphate aldolase/phosphatase: Nther_2722; fructose-1,6-bisphosphatase II: Nther_2876.
* 2-Oxoadipate <=> Glutaryl-CoA. 2-Oxoadipate + CoA + NAD+ <=> Glutaryl-CoA + CO2 + NADH + H+ (R01933, EC 1.2.1.-). Catalysed by dihydrolipoyl dehydrogenase: Nther_0582, Nther_2180, Nther_2747.
* Indole <=> L-Tryptophan. L-Serine + Indole <=> L-Tryptophan + H2O (R00674, EC 4.2.1.20). Catalysed by tryptophan synthase beta chain: Nther_0720.
* L-Arginine <=> Urea + L-Ornithine. L-Arginine + H2O <=> L-Ornithine + Urea (R00551, EC 3.5.3.1). Catalysed by arginase: Nther_0236.
* L-Arginine <=> Agmatine. L-Arginine <=> Agmatine + CO2 (R00566, EC 4.1.1.19). Catalysed by arginine decarboxylase: Nther_0031; arginine decarboxylase: Nther_0886.
* Agmatine <=> Putrescine. Agmatine + H2O <=> Putrescine + Urea (R01157, EC 3.5.3.11). Catalysed by agmatinase: Nther_2759.
* Prephenate <=> 3-(4-Hydroxyphenyl)pyruvate. Prephenate + NAD+ <=> 3-(4-Hydroxyphenyl)pyruvate + CO2 + NADH + H+ (R01728, EC 1.3.1.12). Catalysed by prephenate dehydrogenase: Nther_2051.
* (S)-Malate <=> Fumarate. (S)-Malate <=> Fumarate + H2O (R01082, EC 4.2.1.2). Catalysed by fumarate hydratase subunit alpha: Nther_2398; fumarate hydratase subunit beta: Nther_2397.
* alpha-D-Glucose 6-phosphate <=> beta-D-Glucose 6-phosphate (R02739, EC 5.3.1.9). Catalysed by glucose-6-phosphate isomerase: Nther_2003.
* alpha-D-Glucose 6-phosphate <=> beta-D-Fructose 6-phosphate (R02740, EC 5.3.1.9). Catalysed by glucose-6-phosphate isomerase: Nther_2003.
* alpha-D-Glucose 6-phosphate <=> D-Fructose 6-phosphate (R13199, EC 5.3.1.9). Catalysed by glucose-6-phosphate isomerase: Nther_2003.
* D-Glucose 6-phosphate <=> D-Glucose. ATP + D-Glucose <=> ADP + D-Glucose 6-phosphate (R00299, EC 2.7.1.2). Catalysed by glucokinase: Nther_2005.
* D-Glucose 6-phosphate <=> D-Fructose 6-phosphate (R00771, EC 5.3.1.9). Catalysed by glucose-6-phosphate isomerase: Nther_2003.
* Starch <=> D-Glucose 1-phosphate. Starch + Orthophosphate <=> Amylose + D-Glucose 1-phosphate (R02111, EC 2.4.1.1). Catalysed by glycogen phosphorylase: Nther_0558; pullulanase: Nther_0868.
* Succinate <=> Succinyl-CoA. ATP + Succinate + CoA <=> ADP + Orthophosphate + Succinyl-CoA (R00405, EC 6.2.1.5). Catalysed by succinyl-CoA synthetase alpha subunit: Nther_2395; succinyl-CoA synthetase beta subunit: Nther_2396.
* L-Threonine <=> Glycine. L-Threonine <=> Glycine + Acetaldehyde (R00751, EC 4.1.2.48). Catalysed by threonine aldolase: Nther_0544.
* Aminofructose 6-phosphate <=> Iminoerythrose 4-phosphate. Aminofructose 6-phosphate + D-Ribose 5-phosphate <=> Iminoerythrose 4-phosphate + Sedoheptulose 7-phosphate (R06590, EC 2.2.1.1). Catalysed by transketolase: Nther_2213, Nther_2214.
* AMP <=> ADP. ATP + AMP <=> 2 ADP (R00127, EC 2.7.4.3). Catalysed by adenylate kinase: Nther_0215.
* IMP <=> 1-(5'-Phosphoribosyl)-5-formamido-4-imidazolecarboxamide. IMP + H2O <=> 1-(5'-Phosphoribosyl)-5-formamido-4-imidazolecarboxamide (R01127, EC 3.5.4.10). Catalysed by phosphoribosylaminoimidazolecarboxamide formyltransferase / IMP cyclohydrolase: Nther_0458.
* IMP <=> Xanthosine 5'-phosphate. IMP + NAD+ + H2O <=> Xanthosine 5'-phosphate + NADH + H+ (R01130, EC 1.1.1.205). Catalysed by IMP dehydrogenase: Nther_0029.
* Xanthosine 5'-phosphate <=> Xanthine. Xanthosine 5'-phosphate + Diphosphate <=> Xanthine + 5-Phospho-alpha-D-ribose 1-diphosphate (R02142, EC 2.4.2.8). Catalysed by hypoxanthine phosphoribosyltransferase: Nther_0080.
* Xanthosine 5'-phosphate <=> Xanthosine. Xanthosine 5'-phosphate + H2O <=> Xanthosine + Orthophosphate (R02719, EC 3.1.3.5). Catalysed by 5'/3'-nucleotidase: Nther_1598.
* Xanthosine <=> Xanthine. Xanthosine + Orthophosphate <=> Xanthine + alpha-D-Ribose 1-phosphate (R02297, EC 2.4.2.1). Catalysed by purine-nucleoside phosphorylase: Nther_1666.
* L-Asparagine <=> L-Aspartate. L-Asparagine + H2O <=> L-Aspartate + Ammonia (R00485, EC 3.5.1.1). Catalysed by L-asparaginase: Nther_2650.
* L-Asparagine <=> L-Aspartate. ATP + L-Aspartate + L-Glutamine + H2O <=> AMP + Diphosphate + L-Asparagine + L-Glutamate (R00578, EC 6.3.5.4). Catalysed by asparagine synthase (glutamine-hydrolysing): Nther_0444, Nther_0960, Nther_0961, Nther_1379, Nther_1868, Nther_2533.
* N-Acetylornithine <=> L-Ornithine. N-Acetylornithine + H2O <=> Acetate + L-Ornithine (R00669, EC 3.5.1.16). Catalysed by acetylornithine deacetylase: Nther_1854.
* 5-Phosphoribosylamine <=> 5-Phospho-alpha-D-ribose 1-diphosphate. 5-Phosphoribosylamine + Diphosphate + L-Glutamate <=> L-Glutamine + 5-Phospho-alpha-D-ribose 1-diphosphate + H2O (R01072, EC 2.4.2.14). Catalysed by amidophosphoribosyltransferase: Nther_1147.
* L-Leucine <=> 4-Methyl-2-oxopentanoate. L-Leucine + H2O + NAD+ <=> 4-Methyl-2-oxopentanoate + Ammonia + NADH + H+ (R01088, EC 1.4.1.9). Catalysed by leucine dehydrogenase: Nther_1681.
* Butanoyl-CoA <=> Crotonoyl-CoA. Butanoyl-CoA + FAD <=> FADH2 + Crotonoyl-CoA (R01175, EC 1.3.8.1). Catalysed by butyryl-CoA dehydrogenase: Nther_1881.
* beta-D-Glucose <=> beta-D-Glucose 6-phosphate. ATP + beta-D-Glucose <=> ADP + beta-D-Glucose 6-phosphate (R01600, EC 2.7.1.2). Catalysed by glucokinase: Nther_2005.
* Apo-[acyl-carrier protein] <=> Acyl-carrier protein. CoA + Apo-[acyl-carrier protein] <=> Adenosine 3',5'-bisphosphate + Acyl-carrier protein (R01625, EC 2.7.8.7). Catalysed by holo-[acyl-carrier protein] synthase: Nther_0300.
* alpha-D-Glucose <=> alpha-D-Glucose 6-phosphate. ATP + alpha-D-Glucose <=> ADP + alpha-D-Glucose 6-phosphate (R01786, EC 2.7.1.2). Catalysed by glucokinase: Nther_2005.
* (S)-3-Hydroxybutanoyl-CoA <=> Crotonoyl-CoA. (S)-3-Hydroxybutanoyl-CoA <=> Crotonoyl-CoA + H2O (R03026, EC 4.2.1.150). Catalysed by short-chain-enoyl-CoA hydratase: Nther_1877.
* (S)-2-Methylbutanoyl-CoA <=> 2-Methylbut-2-enoyl-CoA. (S)-2-Methylbutanoyl-CoA + Acceptor <=> 2-Methylbut-2-enoyl-CoA + Reduced acceptor (R03172, EC 1.3.8.1). Catalysed by butyryl-CoA dehydrogenase: Nther_1881.
* 5-Phosphoribosylamine <=> 5'-Phosphoribosylglycinamide. ATP + 5-Phosphoribosylamine + Glycine <=> ADP + Orthophosphate + 5'-Phosphoribosylglycinamide (R04144, EC 6.3.4.13). Catalysed by phosphoribosylamine---glycine ligase: Nther_0459.
* 5'-Phosphoribosylglycinamide <=> 5'-Phosphoribosyl-N-formylglycinamide. 10-Formyltetrahydrofolate + 5'-Phosphoribosylglycinamide <=> Tetrahydrofolate + 5'-Phosphoribosyl-N-formylglycinamide (R04325, EC 2.1.2.2). Catalysed by phosphoribosylglycinamide formyltransferase 1: Nther_0457.
* 5'-Phosphoribosyl-N-formylglycinamide <=> 2-(Formamido)-N1-(5'-phosphoribosyl)acetamidine. ATP + 5'-Phosphoribosyl-N-formylglycinamide + L-Glutamine + H2O <=> ADP + Orthophosphate + 2-(Formamido)-N1-(5'-phosphoribosyl)acetamidine + L-Glutamate (R04463, EC 6.3.5.3). Catalysed by phosphoribosylformylglycinamidine synthase subunit PurL: Nther_1098.
* 2-(Formamido)-N1-(5'-phosphoribosyl)acetamidine <=> Aminoimidazole ribotide. ATP + 2-(Formamido)-N1-(5'-phosphoribosyl)acetamidine <=> ADP + Orthophosphate + Aminoimidazole ribotide (R04208, EC 6.3.3.1). Catalysed by phosphoribosylformylglycinamidine cyclo-ligase: Nther_0456.
* Aminoimidazole ribotide <=> 5-Carboxyamino-1-(5-phospho-D-ribosyl)imidazole. ATP + Aminoimidazole ribotide + HCO3- <=> ADP + Orthophosphate + 5-Carboxyamino-1-(5-phospho-D-ribosyl)imidazole (R07404, EC 6.3.4.18). Catalysed by 5-(carboxyamino)imidazole ribonucleotide synthase: Nther_0453.
* 5-Carboxyamino-1-(5-phospho-D-ribosyl)imidazole <=> 1-(5-Phospho-D-ribosyl)-5-amino-4-imidazolecarboxylate (R07405, EC 5.4.99.18). Catalysed by 5-(carboxyamino)imidazole ribonucleotide mutase: Nther_0454.
* 1-(5-Phospho-D-ribosyl)-5-amino-4-imidazolecarboxylate <=> 1-(5'-Phosphoribosyl)-5-amino-4-(N-succinocarboxamide)-imidazole. ATP + 1-(5-Phospho-D-ribosyl)-5-amino-4-imidazolecarboxylate + L-Aspartate <=> ADP + Orthophosphate + 1-(5'-Phosphoribosyl)-5-amino-4-(N-succinocarboxamide)-imidazole (R04591, EC 6.3.2.6). Catalysed by phosphoribosylaminoimidazole-succinocarboxamide synthase: Nther_0853.
* 1-(5'-Phosphoribosyl)-5-amino-4-(N-succinocarboxamide)-imidazole <=> 1-(5'-Phosphoribosyl)-5-amino-4-imidazolecarboxamide. 1-(5'-Phosphoribosyl)-5-amino-4-(N-succinocarboxamide)-imidazole <=> Fumarate + 1-(5'-Phosphoribosyl)-5-amino-4-imidazolecarboxamide (R04559, EC 4.3.2.2). Catalysed by adenylosuccinate lyase: Nther_0455.
* 1-(5'-Phosphoribosyl)-5-amino-4-imidazolecarboxamide <=> 1-(5'-Phosphoribosyl)-5-formamido-4-imidazolecarboxamide. 10-Formyltetrahydrofolate + 1-(5'-Phosphoribosyl)-5-amino-4-imidazolecarboxamide <=> Tetrahydrofolate + 1-(5'-Phosphoribosyl)-5-formamido-4-imidazolecarboxamide (R04560, EC 2.1.2.3). Catalysed by phosphoribosylaminoimidazolecarboxamide formyltransferase / IMP cyclohydrolase: Nther_0458.
* UDP-glucose <=> D-Glucose 1-phosphate. UTP + D-Glucose 1-phosphate <=> Diphosphate + UDP-glucose (R00289, EC 2.7.7.9). Catalysed by UTP--glucose-1-phosphate uridylyltransferase: Nther_1583, Nther_2537.
* Enzyme N6-(dihydrolipoyl)lysine + NAD+ <=> Enzyme N6-(lipoyl)lysine + NADH + H+ (R07618, EC 1.8.1.4). Catalysed by dihydrolipoyl dehydrogenase: Nther_0582, Nther_2180, Nther_2747.

Other genes on the map
* Nther_1211: pyruvate phosphate dikinase [K01006; EC 2.7.9.1]
* Nther_1356: fatty acid/phospholipid synthesis protein PlsX [K03621; EC 2.3.1.274]
* Nther_2647: peptidase C45 acyl-coenzyme A:6-aminopenicillanic acid acyl-transferase [K19200]

Modules complete in this genome
* Cysteine biosynthesis, serine => cysteine (M00021)
* C10-C20 isoprenoid biosynthesis, bacteria (M00364)
* Threonine biosynthesis, aspartate => homoserine => threonine (M00018)
* C5 isoprenoid biosynthesis, non-mevalonate pathway (M00096)
* Heme biosynthesis, archaea, siroheme => heme (M00847)
